A KEGG organism pathway
Organism: Antarcticirhabdus aurantiaca (Prokaryotes > Bacteria > Alphaproteobacteria > Antarcticirhabdus)
Projected from a reference pathway through KEGG orthologs, so not all of it need apply to this organism.

## Reaction sequence 1
1) Pyruvate => (S)-2-Acetolactate. (S)-2-Acetolactate + CO2 <=> 2 Pyruvate (R00226, EC 2.2.1.6). Catalysed by acetolactate synthase I/II/III large subunit: OXU80_07460, OXU80_16560, OXU80_25085; acetolactate synthase I/III small subunit: ilvN (OXU80_16555).
2) (S)-2-Acetolactate <=> 3-Hydroxy-3-methyl-2-oxobutanoic acid (R05071, EC 1.1.1.86). Catalysed by ketol-acid reductoisomerase: ilvC (OXU80_16515).
3) 3-Hydroxy-3-methyl-2-oxobutanoic acid => (R)-2,3-Dihydroxy-3-methylbutanoate. (R)-2,3-Dihydroxy-3-methylbutanoate + NADP+ <=> 3-Hydroxy-3-methyl-2-oxobutanoic acid + NADPH + H+ (R04440, EC 1.1.1.86). Catalysed by ketol-acid reductoisomerase: ilvC.
* Alternative to steps 2-3: (S)-2-Acetolactate => (R)-2,3-Dihydroxy-3-methylbutanoate. (R)-2,3-Dihydroxy-3-methylbutanoate + NADP+ <=> (S)-2-Acetolactate + NADPH + H+ (R04439, EC 1.1.1.86). Catalysed by ketol-acid reductoisomerase: ilvC.
4) (R)-2,3-Dihydroxy-3-methylbutanoate => 3-Methyl-2-oxobutanoic acid. (R)-2,3-Dihydroxy-3-methylbutanoate <=> 3-Methyl-2-oxobutanoic acid + H2O (R04441, EC 4.2.1.9). Catalysed by dihydroxy-acid dehydratase: ilvD (OXU80_03200).
5) 3-Methyl-2-oxobutanoic acid <=> L-Valine. L-Valine + 2-Oxoglutarate <=> 3-Methyl-2-oxobutanoic acid + L-Glutamate (R01214, EC 2.6.1.42). Catalysed by branched-chain amino acid aminotransferase: OXU80_07705, OXU80_17030.
6) New starting compound: 2-Oxobutanoate => (S)-2-Aceto-2-hydroxybutanoate. Pyruvate + 2-Oxobutanoate <=> (S)-2-Aceto-2-hydroxybutanoate + CO2 (R08648, EC 2.2.1.6). Catalysed by acetolactate synthase I/II/III large subunit: OXU80_07460, OXU80_16560, OXU80_25085; acetolactate synthase I/III small subunit: ilvN.
7) (S)-2-Aceto-2-hydroxybutanoate <=> (R)-3-Hydroxy-3-methyl-2-oxopentanoate (R05069, EC 1.1.1.86). Catalysed by ketol-acid reductoisomerase: ilvC.
8) (R)-3-Hydroxy-3-methyl-2-oxopentanoate => (R)-2,3-Dihydroxy-3-methylpentanoate. (R)-2,3-Dihydroxy-3-methylpentanoate + NADP+ <=> (R)-3-Hydroxy-3-methyl-2-oxopentanoate + NADPH + H+ (R05068, EC 1.1.1.86). Catalysed by ketol-acid reductoisomerase: ilvC.
9) (R)-2,3-Dihydroxy-3-methylpentanoate => (S)-3-Methyl-2-oxopentanoic acid. (R)-2,3-Dihydroxy-3-methylpentanoate <=> (S)-3-Methyl-2-oxopentanoic acid + H2O (R05070, EC 4.2.1.9). Catalysed by dihydroxy-acid dehydratase: ilvD.
10) (S)-3-Methyl-2-oxopentanoic acid <=> L-Isoleucine. L-Isoleucine + 2-Oxoglutarate <=> (S)-3-Methyl-2-oxopentanoic acid + L-Glutamate (R02199, EC 2.6.1.42). Catalysed by branched-chain amino acid aminotransferase: OXU80_07705, OXU80_17030.

## Reaction sequence 2
1) L-Aspartate => 4-Phospho-L-aspartate. ATP + L-Aspartate <=> ADP + 4-Phospho-L-aspartate (R00480, EC 2.7.2.4). Catalysed by aspartate kinase: OXU80_05445.
2) 4-Phospho-L-aspartate => L-Aspartate 4-semialdehyde. L-Aspartate 4-semialdehyde + Orthophosphate + NADP+ <=> 4-Phospho-L-aspartate + NADPH + H+ (R02291, EC 1.2.1.11). Catalysed by aspartate-semialdehyde dehydrogenase: OXU80_03220.
3) L-Aspartate 4-semialdehyde => (2S,4S)-4-Hydroxy-2,3,4,5-tetrahydrodipicolinate. L-Aspartate 4-semialdehyde + Pyruvate <=> (2S,4S)-4-Hydroxy-2,3,4,5-tetrahydrodipicolinate + H2O (R10147, EC 4.3.3.7). Catalysed by 4-hydroxy-tetrahydrodipicolinate synthase: OXU80_03900, dapA (OXU80_17300), OXU80_20340, OXU80_20695.
4) (2S,4S)-4-Hydroxy-2,3,4,5-tetrahydrodipicolinate => 2,3,4,5-Tetrahydrodipicolinate. 2,3,4,5-Tetrahydrodipicolinate + NAD+ + H2O <=> (2S,4S)-4-Hydroxy-2,3,4,5-tetrahydrodipicolinate + NADH + H+ (R04198, EC 1.17.1.8). Catalysed by 4-hydroxy-tetrahydrodipicolinate reductase: dapB (OXU80_20490). Alternatively: 2,3,4,5-Tetrahydrodipicolinate + NADP+ + H2O <=> (2S,4S)-4-Hydroxy-2,3,4,5-tetrahydrodipicolinate + NADPH + H+ (R04199, EC 1.17.1.8). Catalysed by 4-hydroxy-tetrahydrodipicolinate reductase: dapB.
5) 2,3,4,5-Tetrahydrodipicolinate => N-Succinyl-2-L-amino-6-oxoheptanedioate. Succinyl-CoA + 2,3,4,5-Tetrahydrodipicolinate + H2O <=> CoA + N-Succinyl-2-L-amino-6-oxoheptanedioate (R04365, EC 2.3.1.117). Catalysed by 2,3,4,5-tetrahydropyridine-2,6-dicarboxylate N-succinyltransferase: dapD (OXU80_19320).
6) N-Succinyl-2-L-amino-6-oxoheptanedioate => N-Succinyl-LL-2,6-diaminoheptanedioate. N-Succinyl-LL-2,6-diaminoheptanedioate + 2-Oxoglutarate <=> N-Succinyl-2-L-amino-6-oxoheptanedioate + L-Glutamate (R04475, EC 2.6.1.17). Catalysed by acetylornithine/N-succinyldiaminopimelate aminotransferase: OXU80_18860.
7) N-Succinyl-LL-2,6-diaminoheptanedioate => LL-2,6-Diaminoheptanedioate. N-Succinyl-LL-2,6-diaminoheptanedioate + H2O <=> Succinate + LL-2,6-Diaminoheptanedioate (R02734, EC 3.5.1.18). Catalysed by succinyl-diaminopimelate desuccinylase: dapE (OXU80_19335).
8) LL-2,6-Diaminoheptanedioate <=> meso-2,6-Diaminoheptanedioate (R02735, EC 5.1.1.7). Catalysed by diaminopimelate epimerase: dapF (OXU80_23260).
9) meso-2,6-Diaminoheptanedioate => L-Lysine. meso-2,6-Diaminoheptanedioate <=> L-Lysine + CO2 (R00451, EC 4.1.1.20). Catalysed by diaminopimelate decarboxylase: lysA (OXU80_06440).

## Reaction sequence 3
1) 5-Phospho-alpha-D-ribose 1-diphosphate => 1-(5-Phospho-D-ribosyl)-ATP. 1-(5-Phospho-D-ribosyl)-ATP + Diphosphate <=> ATP + 5-Phospho-alpha-D-ribose 1-diphosphate (R01071, EC 2.4.2.17). Catalysed by ATP phosphoribosyltransferase: hisG (OXU80_22595).
2) 1-(5-Phospho-D-ribosyl)-ATP => Phosphoribosyl-AMP. 1-(5-Phospho-D-ribosyl)-ATP + H2O <=> Phosphoribosyl-AMP + Diphosphate (R04035, EC 3.6.1.31). Catalysed by phosphoribosyl-ATP pyrophosphohydrolase: OXU80_27940.
3) Phosphoribosyl-AMP => 5-(5-Phospho-D-ribosylaminoformimino)-1-(5-phosphoribosyl)-imidazole-4-carboxamide. Phosphoribosyl-AMP + H2O <=> 5-(5-Phospho-D-ribosylaminoformimino)-1-(5-phosphoribosyl)-imidazole-4-carboxamide (R04037, EC 3.5.4.19). Catalysed by phosphoribosyl-AMP cyclohydrolase: hisI (OXU80_11385).
4) 5-(5-Phospho-D-ribosylaminoformimino)-1-(5-phosphoribosyl)-imidazole-4-carboxamide <=> N-(5'-Phospho-D-1'-ribulosylformimino)-5-amino-1-(5''-phospho-D-ribosyl)-4-imidazolecarboxamide (R04640, EC 5.3.1.16). Catalysed by phosphoribosylformimino-5-aminoimidazole carboxamide ribotide isomerase: OXU80_08520, hisA (OXU80_27960).
5) N-(5'-Phospho-D-1'-ribulosylformimino)-5-amino-1-(5''-phospho-D-ribosyl)-4-imidazolecarboxamide => D-erythro-1-(Imidazol-4-yl)glycerol 3-phosphate. N-(5'-Phospho-D-1'-ribulosylformimino)-5-amino-1-(5''-phospho-D-ribosyl)-4-imidazolecarboxamide + L-Glutamine <=> D-erythro-1-(Imidazol-4-yl)glycerol 3-phosphate + 1-(5'-Phosphoribosyl)-5-amino-4-imidazolecarboxamide + L-Glutamate (R04558, EC 4.3.2.10). Catalysed by imidazole glycerol-phosphate synthase subunit HisF: hisF (OXU80_27945); imidazole glycerol-phosphate synthase subunit HisH: hisH (OXU80_27965).
6) D-erythro-1-(Imidazol-4-yl)glycerol 3-phosphate => 3-(Imidazol-4-yl)-2-oxopropyl phosphate. D-erythro-1-(Imidazol-4-yl)glycerol 3-phosphate <=> 3-(Imidazol-4-yl)-2-oxopropyl phosphate + H2O (R03457, EC 4.2.1.19). Catalysed by imidazoleglycerol-phosphate dehydratase: hisB (OXU80_27975).
7) 3-(Imidazol-4-yl)-2-oxopropyl phosphate => L-Histidinol phosphate. L-Histidinol phosphate + 2-Oxoglutarate <=> 3-(Imidazol-4-yl)-2-oxopropyl phosphate + L-Glutamate (R03243, EC 2.6.1.9). Catalysed by histidinol-phosphate aminotransferase: hisC (OXU80_06505), OXU80_17335.
8) L-Histidinol phosphate => L-Histidinol. L-Histidinol phosphate + H2O <=> L-Histidinol + Orthophosphate (R03013, EC 3.1.3.15). Catalysed by histidinol-phosphatase: hisN (OXU80_10140).
9) L-Histidinol => L-Histidinal. L-Histidinol + NAD+ <=> L-Histidinal + NADH + H+ (R03012, EC 1.1.1.23). Catalysed by histidinol dehydrogenase: hisD (OXU80_00775), hisD (OXU80_25350).
10) L-Histidinal => L-Histidine. L-Histidinal + H2O + NAD+ <=> L-Histidine + NADH + H+ (R01163, EC 1.1.1.23). Catalysed by histidinol dehydrogenase: hisD.

## Reaction sequence 4
1) Phosphoenolpyruvate + D-Erythrose 4-phosphate => 2-Dehydro-3-deoxy-D-arabino-heptonate 7-phosphate. Phosphoenolpyruvate + D-Erythrose 4-phosphate + H2O <=> 2-Dehydro-3-deoxy-D-arabino-heptonate 7-phosphate + Orthophosphate (R01826, EC 2.5.1.54). Catalysed by 3-deoxy-7-phosphoheptulonate synthase: OXU80_10800.
2) 2-Dehydro-3-deoxy-D-arabino-heptonate 7-phosphate => 3-Dehydroquinate. 2-Dehydro-3-deoxy-D-arabino-heptonate 7-phosphate <=> 3-Dehydroquinate + Orthophosphate (R03083, EC 4.2.3.4). Catalysed by 3-dehydroquinate synthase: aroB (OXU80_06665).
3) 3-Dehydroquinate => 3-Dehydroshikimate. 3-Dehydroquinate <=> 3-Dehydroshikimate + H2O (R03084, EC 4.2.1.10). Catalysed by 3-dehydroquinate dehydratase II: aroQ (OXU80_01160), aroQ (OXU80_02495).
4) 3-Dehydroshikimate => Shikimate. Shikimate + NADP+ <=> 3-Dehydroshikimate + NADPH + H+ (R02413, EC 1.1.1.25). Catalysed by shikimate dehydrogenase: OXU80_28295.
5) Shikimate => Shikimate 3-phosphate. ATP + Shikimate <=> ADP + Shikimate 3-phosphate (R02412, EC 2.7.1.71). Catalysed by shikimate kinase: OXU80_06670.
6) Shikimate 3-phosphate => 5-O-(1-Carboxyvinyl)-3-phosphoshikimate. Phosphoenolpyruvate + Shikimate 3-phosphate <=> Orthophosphate + 5-O-(1-Carboxyvinyl)-3-phosphoshikimate (R03460, EC 2.5.1.19). Catalysed by 3-phosphoshikimate 1-carboxyvinyltransferase: aroA (OXU80_05750).
7) 5-O-(1-Carboxyvinyl)-3-phosphoshikimate => Chorismate. 5-O-(1-Carboxyvinyl)-3-phosphoshikimate <=> Chorismate + Orthophosphate (R01714, EC 4.2.3.5). Catalysed by chorismate synthase: aroC (OXU80_21010).

## Reaction sequence 5
1) Chorismate => Anthranilate. Chorismate + Ammonia <=> Anthranilate + Pyruvate + H2O (R00985, EC 4.1.3.27). Catalysed by anthranilate synthase component II: OXU80_04985; anthranilate synthase: OXU80_07435. Alternatively: Chorismate + L-Glutamine <=> Anthranilate + Pyruvate + L-Glutamate (R00986, EC 4.1.3.27). Catalysed by anthranilate synthase component II: OXU80_04985; anthranilate synthase: OXU80_07435.
2) Anthranilate => N-(5-Phospho-D-ribosyl)anthranilate. N-(5-Phospho-D-ribosyl)anthranilate + Diphosphate <=> Anthranilate + 5-Phospho-alpha-D-ribose 1-diphosphate (R01073, EC 2.4.2.18). Catalysed by anthranilate phosphoribosyltransferase: trpD (OXU80_12080).
3) N-(5-Phospho-D-ribosyl)anthranilate <=> 1-(2-Carboxyphenylamino)-1-deoxy-D-ribulose 5-phosphate (R03509, EC 5.3.1.24). Catalysed by phosphoribosylanthranilate isomerase: OXU80_01745.
4) 1-(2-Carboxyphenylamino)-1-deoxy-D-ribulose 5-phosphate => Indoleglycerol phosphate. 1-(2-Carboxyphenylamino)-1-deoxy-D-ribulose 5-phosphate <=> Indoleglycerol phosphate + CO2 + H2O (R03508, EC 4.1.1.48). Catalysed by indole-3-glycerol phosphate synthase: trpC (OXU80_12075).
5) Indoleglycerol phosphate => L-Tryptophan. L-Serine + Indoleglycerol phosphate <=> L-Tryptophan + D-Glyceraldehyde 3-phosphate + H2O (R02722, EC 4.2.1.20). Catalysed by tryptophan synthase alpha chain: trpA (OXU80_01765); tryptophan synthase beta chain: trpB (OXU80_01750).

## Reaction sequence 6
1) L-Glutamate => N-Acetyl-L-glutamate. Acetyl-CoA + L-Glutamate <=> CoA + N-Acetyl-L-glutamate (R00259, EC 2.3.1.1). Catalysed by glutamate N-acetyltransferase / amino-acid N-acetyltransferase: argJ (OXU80_06710).
2) N-Acetyl-L-glutamate => N-Acetyl-L-glutamate 5-phosphate. ATP + N-Acetyl-L-glutamate <=> ADP + N-Acetyl-L-glutamate 5-phosphate (R02649, EC 2.7.2.8). Catalysed by acetylglutamate kinase: argB (OXU80_19295).
3) N-Acetyl-L-glutamate 5-phosphate => N-Acetyl-L-glutamate 5-semialdehyde. N-Acetyl-L-glutamate 5-semialdehyde + Orthophosphate + NADP+ <=> N-Acetyl-L-glutamate 5-phosphate + NADPH + H+ (R03443, EC 1.2.1.38). Catalysed by N-acetyl-gamma-glutamyl-phosphate reductase: argC (OXU80_15215).
4) N-Acetyl-L-glutamate 5-semialdehyde => N-Acetylornithine. N-Acetylornithine + 2-Oxoglutarate <=> N-Acetyl-L-glutamate 5-semialdehyde + L-Glutamate (R02283, EC 2.6.1.11). Catalysed by acetylornithine/N-succinyldiaminopimelate aminotransferase: OXU80_18860.
5) N-Acetylornithine => L-Ornithine. N-Acetylornithine + H2O <=> Acetate + L-Ornithine (R00669, EC 3.5.1.16). Catalysed by acetylornithine deacetylase: argE (OXU80_26685). Alternatively: N-Acetylornithine + L-Glutamate <=> L-Ornithine + N-Acetyl-L-glutamate (R02282, EC 2.3.1.35). Catalysed by glutamate N-acetyltransferase / amino-acid N-acetyltransferase: argJ.

## Reaction sequence 7
1) Glycerone phosphate <=> D-Glyceraldehyde 3-phosphate. D-Glyceraldehyde 3-phosphate <=> Glycerone phosphate (R01015, EC 5.3.1.1). Catalysed by triosephosphate isomerase (TIM): tpiA (OXU80_12090).
2) D-Glyceraldehyde 3-phosphate <=> 3-Phospho-D-glyceroyl phosphate. D-Glyceraldehyde 3-phosphate + Orthophosphate + NAD+ <=> 3-Phospho-D-glyceroyl phosphate + NADH + H+ (R01061, EC 1.2.1.12). Catalysed by glyceraldehyde 3-phosphate dehydrogenase (phosphorylating): gap (OXU80_08560).
3) 3-Phospho-D-glyceroyl phosphate <=> 3-Phospho-D-glycerate. ATP + 3-Phospho-D-glycerate <=> ADP + 3-Phospho-D-glyceroyl phosphate (R01512, EC 2.7.2.3). Catalysed by phosphoglycerate kinase: OXU80_08545.
4) 3-Phospho-D-glycerate <=> 2-Phospho-D-glycerate. 2-Phospho-D-glycerate <=> 3-Phospho-D-glycerate (R01518, EC 5.4.2.11). Catalysed by 2,3-bisphosphoglycerate-dependent phosphoglycerate mutase: OXU80_20480.
5) 2-Phospho-D-glycerate <=> Phosphoenolpyruvate. 2-Phospho-D-glycerate <=> Phosphoenolpyruvate + H2O (R00658, EC 4.2.1.11). Catalysed by enolase 1/2/3: eno (OXU80_12105).
6) Phosphoenolpyruvate => Pyruvate. ATP + Pyruvate <=> ADP + Phosphoenolpyruvate (R00200, EC 2.7.1.40). Catalysed by pyruvate kinase: pyk (OXU80_10275).

## Reaction sequence 8
1) L-Aspartate => 4-Phospho-L-aspartate. Reaction R00480 (OXU80_05445), as in step 1 of reaction sequence 2.
2) 4-Phospho-L-aspartate => L-Aspartate 4-semialdehyde. Reaction R02291 (OXU80_03220), as in step 2 of reaction sequence 2.
3) L-Aspartate 4-semialdehyde => L-Homoserine. L-Homoserine + NAD+ <=> L-Aspartate 4-semialdehyde + NADH + H+ (R01773, EC 1.1.1.3). Catalysed by homoserine dehydrogenase: OXU80_11220. Alternatively: L-Homoserine + NADP+ <=> L-Aspartate 4-semialdehyde + NADPH + H+ (R01775, EC 1.1.1.3). Catalysed by homoserine dehydrogenase: OXU80_11220.
4) L-Homoserine => O-Phospho-L-homoserine. ATP + L-Homoserine <=> ADP + O-Phospho-L-homoserine (R01771, EC 2.7.1.39). Catalysed by homoserine kinase type II: OXU80_02440.
5) O-Phospho-L-homoserine => L-Threonine. O-Phospho-L-homoserine + H2O <=> L-Threonine + Orthophosphate (R01466, EC 4.2.3.1). Catalysed by threonine synthase: thrC (OXU80_05280).

## Reaction sequence 9
1) D-Fructose 6-phosphate + D-Glyceraldehyde 3-phosphate <=> D-Erythrose 4-phosphate + D-Xylulose 5-phosphate (R01067, EC 2.2.1.1). Catalysed by transketolase: tkt (OXU80_03285), OXU80_25290, OXU80_25295.
2) D-Erythrose 4-phosphate + D-Fructose 6-phosphate <=> Sedoheptulose 7-phosphate + D-Glyceraldehyde 3-phosphate. Sedoheptulose 7-phosphate + D-Glyceraldehyde 3-phosphate <=> D-Erythrose 4-phosphate + D-Fructose 6-phosphate (R08575, EC 2.2.1.2). Catalysed by transaldolase: tal (OXU80_05780).
3) Sedoheptulose 7-phosphate + D-Glyceraldehyde 3-phosphate <=> D-Ribose 5-phosphate + D-Xylulose 5-phosphate (R01641, EC 2.2.1.1). Catalysed by transketolase: tkt, OXU80_25290, OXU80_25295.
4) D-Xylulose 5-phosphate <=> D-Ribulose 5-phosphate. D-Ribulose 5-phosphate <=> D-Xylulose 5-phosphate (R01529, EC 5.1.3.1). Catalysed by ribulose-phosphate 3-epimerase: rpe (OXU80_03290).
5) D-Ribulose 5-phosphate <=> D-Ribose 5-phosphate. D-Ribose 5-phosphate <=> D-Ribulose 5-phosphate (R01056, EC 5.3.1.6). Catalysed by ribose 5-phosphate isomerase A: rpiA (OXU80_10780).

## Reaction sequence 10
1) 3-Phospho-D-glycerate <=> 3-Phosphonooxypyruvate. 3-Phospho-D-glycerate + NAD+ <=> 3-Phosphonooxypyruvate + NADH + H+ (R01513, EC 1.1.1.95). Catalysed by D-3-phosphoglycerate dehydrogenase / 2-oxoglutarate reductase: serA (OXU80_19680), OXU80_26195.
2) 3-Phosphonooxypyruvate <=> O-Phospho-L-serine. O-Phospho-L-serine + 2-Oxoglutarate <=> 3-Phosphonooxypyruvate + L-Glutamate (R04173, EC 2.6.1.52). Catalysed by phosphoserine aminotransferase: OXU80_19685.
3) O-Phospho-L-serine => L-Serine. O-Phospho-L-serine + H2O <=> L-Serine + Orthophosphate (R00582, EC 3.1.3.3). Catalysed by phosphoserine phosphatase: serB (OXU80_16580).

## Reaction sequence 11
1) Oxaloacetate + Acetyl-CoA => Citrate. Citrate + CoA <=> Acetyl-CoA + H2O + Oxaloacetate (R00351, EC 2.3.3.1). Catalysed by citrate synthase: gltA (OXU80_12045).
2) Citrate => Isocitrate. Citrate <=> cis-Aconitate + H2O (R01325, EC 4.2.1.3). Catalysed by aconitate hydratase: acnA (OXU80_02195), acnA (OXU80_12690). Then: Isocitrate <=> cis-Aconitate + H2O (R01900, EC 4.2.1.3). Catalysed by aconitate hydratase: acnA. Alternatively: Citrate <=> Isocitrate (R01324, EC 4.2.1.3). Catalysed by aconitate hydratase: acnA.
3) Isocitrate => 2-Oxoglutarate. Isocitrate + NADP+ <=> Oxalosuccinate + NADPH + H+ (R01899, EC 1.1.1.42). Catalysed by isocitrate dehydrogenase: OXU80_10975. Then: Oxalosuccinate <=> 2-Oxoglutarate + CO2 (R00268, EC 1.1.1.42). Catalysed by isocitrate dehydrogenase: OXU80_10975. Alternatively: Isocitrate + NADP+ <=> 2-Oxoglutarate + CO2 + NADPH + H+ (R00267, EC 1.1.1.42). Catalysed by isocitrate dehydrogenase: OXU80_10975.

## Reaction sequence 12
1) L-Glutamate => L-Glutamyl 5-phosphate. ATP + L-Glutamate <=> ADP + L-Glutamyl 5-phosphate (R00239, EC 2.7.2.11). Catalysed by glutamate 5-kinase: proB (OXU80_19170).
2) L-Glutamyl 5-phosphate => L-Glutamate 5-semialdehyde. L-Glutamate 5-semialdehyde + Orthophosphate + NADP+ <=> L-Glutamyl 5-phosphate + NADPH + H+ (R03313, EC 1.2.1.41). Catalysed by glutamate-5-semialdehyde dehydrogenase: OXU80_19175.
3) L-Glutamate 5-semialdehyde => (S)-1-Pyrroline-5-carboxylate. L-Glutamate 5-semialdehyde <=> (S)-1-Pyrroline-5-carboxylate + H2O (R03314). Non-enzymatic.
4) (S)-1-Pyrroline-5-carboxylate => L-Proline. L-Proline + NADP+ <=> (S)-1-Pyrroline-5-carboxylate + NADPH + H+ (R01251, EC 1.5.1.2). Catalysed by pyrroline-5-carboxylate reductase: proC (OXU80_07680).

## Reaction sequence 13
1) Carbamoyl phosphate + L-Ornithine => L-Citrulline. Carbamoyl phosphate + L-Ornithine <=> Orthophosphate + L-Citrulline (R01398, EC 2.1.3.3). Catalysed by ornithine carbamoyltransferase: argF (OXU80_18855).
2) L-Citrulline + L-Aspartate => N-(L-Arginino)succinate. ATP + L-Citrulline + L-Aspartate <=> AMP + Diphosphate + N-(L-Arginino)succinate (R01954, EC 6.3.4.5). Catalysed by argininosuccinate synthase: OXU80_23510.
3) N-(L-Arginino)succinate => L-Arginine + Fumarate. N-(L-Arginino)succinate <=> Fumarate + L-Arginine (R01086, EC 4.3.2.1). Catalysed by argininosuccinate lyase: argH (OXU80_06430).

## Reaction sequence 14
1) L-Serine => O-Acetyl-L-serine. L-Serine + Acetyl-CoA <=> O-Acetyl-L-serine + CoA (R00586, EC 2.3.1.30). Catalysed by serine O-acetyltransferase: cysE (OXU80_11350), OXU80_25380.
2) O-Acetyl-L-serine + Hydrogen sulfide => L-Cysteine. O-Acetyl-L-serine + Hydrogen sulfide <=> L-Cysteine + Acetate (R00897, EC 2.5.1.47). Catalysed by cysteine synthase: cysK (OXU80_02110), OXU80_13780.

## Reaction sequence 15 (genes listed for only part of it)
1) L-Aspartate => 4-Phospho-L-aspartate. Reaction R00480 (OXU80_05445), as in step 1 of reaction sequence 2.
2) 4-Phospho-L-aspartate => L-Aspartate 4-semialdehyde. Reaction R02291 (OXU80_03220), as in step 2 of reaction sequence 2.
3) L-Aspartate 4-semialdehyde => L-Homoserine. Reaction R01773 (OXU80_11220), as in step 3 of reaction sequence 8. Alternatively: Reaction R01775 (OXU80_11220), as in step 3 of reaction sequence 8.
4) L-Homoserine => O-Succinyl-L-homoserine. Succinyl-CoA + L-Homoserine <=> CoA + O-Succinyl-L-homoserine (R01777, EC 2.3.1.46). Catalysed by homoserine O-acetyltransferase/O-succinyltransferase: OXU80_06515.
5) O-Succinyl-L-homoserine => L-Cystathionine. Reaction R03260. No gene is listed for this step.
6) From the product of step 3: L-Homoserine => O-Phospho-L-homoserine. Reaction R01771 (OXU80_02440), as in step 4 of reaction sequence 8.
7) O-Phospho-L-homoserine => L-Cystathionine. Reaction R13363. No gene is listed for this step.
8) L-Cystathionine => L-Homocysteine. L-Cystathionine + H2O <=> L-Homocysteine + Ammonia + Pyruvate (R01286, EC 4.4.1.13). Catalysed by cysteine-S-conjugate beta-lyase: metC (OXU80_11300).
9) L-Homocysteine => L-Methionine. 5-Methyltetrahydrofolate + L-Homocysteine <=> Tetrahydrofolate + L-Methionine (R00946, EC 2.1.1.13). Catalysed by 5-methyltetrahydrofolate--homocysteine methyltransferase: OXU80_10340, bmt (OXU80_10400).

## Reaction sequence 16 (genes listed for only part of it)
1) Pyruvate => (R)-2-Methylmalate. Reaction R07399. No gene is listed for this step.
2) (R)-2-Methylmalate => 2-Methylmaleate. (R)-2-Methylmalate <=> 2-Methylmaleate + H2O (R03896, EC 4.2.1.35). Catalysed by 3-isopropylmalate/(R)-2-methylmalate dehydratase large subunit: leuC (OXU80_21285); 3-isopropylmalate/(R)-2-methylmalate dehydratase small subunit: leuD (OXU80_08445).
3) 2-Methylmaleate => D-erythro-3-Methylmalate. 2-Methylmaleate + H2O <=> D-erythro-3-Methylmalate (R03898, EC 4.2.1.35). Catalysed by 3-isopropylmalate/(R)-2-methylmalate dehydratase large subunit: leuC; 3-isopropylmalate/(R)-2-methylmalate dehydratase small subunit: leuD.
4) D-erythro-3-Methylmalate => 2-Oxobutanoate. 2-Oxobutanoate + CO2 + NADH + H+ <=> D-erythro-3-Methylmalate + NAD+ (R00994, EC 1.1.1.85). Catalysed by 3-isopropylmalate dehydrogenase: leuB (OXU80_08420), OXU80_10705.

## Further reactions
* N-Acetyl-L-citrulline => L-Citrulline. N-Acetyl-L-citrulline + H2O <=> Acetate + L-Citrulline (R09107, EC 3.5.1.16). Catalysed by acetylornithine deacetylase: argE.
* L-Threonine => 2-Oxobutanoate. L-Threonine <=> 2-Oxobutanoate + Ammonia (R00996, EC 4.3.1.19). Catalysed by threonine dehydratase: OXU80_08905, ilvA (OXU80_13825).
* L-Methionine => S-Adenosyl-L-methionine. Orthophosphate + Diphosphate + S-Adenosyl-L-methionine <=> ATP + L-Methionine + H2O (R00177, EC 2.5.1.6). Catalysed by S-adenosylmethionine synthetase: metK (OXU80_02010).
* S-Adenosyl-L-homocysteine => S-Ribosyl-L-homocysteine. S-Adenosyl-L-homocysteine + H2O <=> S-Ribosyl-L-homocysteine + Adenine (R00194, EC 3.2.2.9). Catalysed by adenosylhomocysteine nucleosidase: OXU80_19870.
* D-Fructose 1,6-bisphosphate <=> D-Glyceraldehyde 3-phosphate. D-Fructose 1,6-bisphosphate <=> Glycerone phosphate + D-Glyceraldehyde 3-phosphate (R01068, EC 4.1.2.13). Catalysed by fructose-bisphosphate aldolase, class I: OXU80_17115.
* Prephenate => Phenylpyruvate. Prephenate <=> Phenylpyruvate + H2O + CO2 (R01373, EC 4.2.1.51). Catalysed by prephenate dehydratase: OXU80_08055.
* Phenylpyruvate => L-Phenylalanine. L-Phenylalanine + 2-Oxoglutarate <=> Phenylpyruvate + L-Glutamate (R00694, EC 2.6.1.1, 2.6.1.9). Catalysed by aspartate aminotransferase: OXU80_06905, OXU80_07850, OXU80_25470; histidinol-phosphate aminotransferase: hisC, OXU80_17335.
* Prephenate => 3-(4-Hydroxyphenyl)pyruvate. Prephenate + NAD+ <=> 3-(4-Hydroxyphenyl)pyruvate + CO2 + NADH + H+ (R01728, EC 1.3.1.12). Catalysed by cyclohexadieny/prephenate dehydrogenase: OXU80_06500.
* 3-(4-Hydroxyphenyl)pyruvate => L-Tyrosine. L-Tyrosine + 2-Oxoglutarate <=> 3-(4-Hydroxyphenyl)pyruvate + L-Glutamate (R00734, EC 2.6.1.1, 2.6.1.9). Catalysed by aspartate aminotransferase: OXU80_06905, OXU80_07850, OXU80_25470; histidinol-phosphate aminotransferase: hisC, OXU80_17335.
* L-Arogenate => L-Tyrosine. L-Arogenate + NAD+ <=> L-Tyrosine + CO2 + NADH + H+ (R00732, EC 1.3.1.43). Catalysed by cyclohexadieny/prephenate dehydrogenase: OXU80_06500.
* L-Arogenate => L-Phenylalanine. L-Arogenate <=> L-Phenylalanine + H2O + CO2 (R00691, EC 4.2.1.51). Catalysed by prephenate dehydratase: OXU80_08055.
* D-Ribose 5-phosphate => 5-Phospho-alpha-D-ribose 1-diphosphate. ATP + D-Ribose 5-phosphate <=> AMP + 5-Phospho-alpha-D-ribose 1-diphosphate (R01049, EC 2.7.6.1). Catalysed by ribose-phosphate pyrophosphokinase: OXU80_07640.
* Pyruvate => Oxaloacetate. ATP + Pyruvate + HCO3- <=> ADP + Orthophosphate + Oxaloacetate (R00344, EC 6.4.1.1). Catalysed by pyruvate carboxylase: pyc (OXU80_08335).
* 3-Methyl-2-oxobutanoic acid => alpha-Isopropylmalate. alpha-Isopropylmalate + CoA <=> Acetyl-CoA + 3-Methyl-2-oxobutanoic acid + H2O (R01213, EC 2.3.3.13). Catalysed by 2-isopropylmalate synthase: leuA (OXU80_07455).
* alpha-Isopropylmalate => (2R,3S)-3-Isopropylmalate. (2R,3S)-3-Isopropylmalate <=> alpha-Isopropylmalate (R10170, EC 4.2.1.33). Catalysed by 3-isopropylmalate/(R)-2-methylmalate dehydratase large subunit: leuC; 3-isopropylmalate/(R)-2-methylmalate dehydratase small subunit: leuD.
* (2R,3S)-3-Isopropylmalate => 4-Methyl-2-oxopentanoate. (2R,3S)-3-Isopropylmalate + NAD+ <=> 4-Methyl-2-oxopentanoate + CO2 + NADH + H+ (R10052, EC 1.1.1.85). Catalysed by 3-isopropylmalate dehydrogenase: leuB, OXU80_10705.
* L-Aspartate <=> Oxaloacetate. L-Aspartate + 2-Oxoglutarate <=> Oxaloacetate + L-Glutamate (R00355, EC 2.6.1.1). Catalysed by aspartate aminotransferase: OXU80_06905, OXU80_07850, OXU80_25470.
* L-Aspartate => L-Asparagine. ATP + L-Aspartate + L-Glutamine + H2O <=> AMP + Diphosphate + L-Asparagine + L-Glutamate (R00578, EC 6.3.5.4). Catalysed by asparagine synthase (glutamine-hydrolysing): OXU80_08985.
* L-Glutamate => L-Glutamine. ATP + L-Glutamate + Ammonia <=> ADP + Orthophosphate + L-Glutamine (R00253, EC 6.3.1.2). Catalysed by glutamine synthetase: OXU80_00880, glnA (OXU80_12755), OXU80_12765, OXU80_25745.
* L-Glutamine => L-Glutamate. 2 L-Glutamate + NADP+ <=> L-Glutamine + 2-Oxoglutarate + NADPH + H+ (R00114, EC 1.4.1.13). Catalysed by glutamate synthase (NADPH) large chain: gltB (OXU80_10165); glutamate synthase (NADPH) small chain: OXU80_10175.
* L-Threonine <=> Glycine. L-Threonine <=> Glycine + Acetaldehyde (R00751, EC 4.1.2.48). Catalysed by threonine aldolase: OXU80_10160.
* Glycine <=> L-Serine. 5,10-Methylenetetrahydrofolate + Glycine + H2O <=> Tetrahydrofolate + L-Serine (R00945, EC 2.1.2.1). Catalysed by glycine hydroxymethyltransferase: OXU80_12780, OXU80_16350.
* L-Serine => Pyruvate. L-Serine <=> Pyruvate + Ammonia (R00220, EC 4.3.1.17, 4.3.1.19). Catalysed by L-serine dehydratase: OXU80_18295; threonine dehydratase: OXU80_08905, ilvA.
* L-Ornithine => L-Proline. L-Ornithine <=> L-Proline + Ammonia (R00671, EC 4.3.1.12). Catalysed by ornithine cyclodeaminase: OXU80_27360.
* (S)-1-Pyrroline-5-carboxylate => L-Proline. L-Proline + NAD+ <=> (S)-1-Pyrroline-5-carboxylate + NADH + H+ (R01248, EC 1.5.1.2). Catalysed by pyrroline-5-carboxylate reductase: proC.
* O-Phospho-L-serine => L-Cysteine. O-Phospho-L-serine + Hydrogen sulfide <=> L-Cysteine + Orthophosphate (R07274, EC 2.5.1.47). Catalysed by cysteine synthase: cysK, OXU80_13780.
* L-Histidinol => L-Histidine. L-Histidinol + 2 NAD+ + H2O <=> L-Histidine + 2 NADH + 2 H+ (R01158, EC 1.1.1.23). Catalysed by histidinol dehydrogenase: hisD.
* L-Leucine <=> 4-Methyl-2-oxopentanoate. L-Leucine + 2-Oxoglutarate <=> 4-Methyl-2-oxopentanoate + L-Glutamate (R01090, EC 2.6.1.42). Catalysed by branched-chain amino acid aminotransferase: OXU80_07705, OXU80_17030.

This pathway is Biosynthesis of amino acids - Antarcticirhabdus aurantiaca.
KEGG pathway jav01230
Class: Pathway map

This map presents a modular architecture of the biosynthesis pathways of twenty amino acids, which may be viewed as consisting of the core part and its extensions. The core part is the KEGG module for conversion of three-carbon compounds from glyceraldehyde-3P to pyruvate, together with the pathways around serine and glycine. This KEGG module is the most conserved one in the KEGG MODULE database and is found in almost all the completely sequenced genomes. The extensions are the pathways containing the reaction modules RM001, RM033, RM032, and RM002 for biosynthesis of branched-chain amino acids (left) and basic amino acids (bottom), and the pathways for biosynthesis of histidine and aromatic amino acids (top right). It is interesting to note that the so-called essential amino acids that cannot be synthesized in human and other organisms generally appear in these extensions. Furthermore, the bottom extension of basic amino acids appears to be most divergent containing multiple pathways for lysine biosynthesis and multiple gene sets for arginine biosynthesis.

## Modules complete in this genome
* Valine/isoleucine biosynthesis, pyruvate => valine / 2-oxobutanoate => isoleucine (M00019)
* Serine biosynthesis, glycerate-3P => serine (M00020)
* Cysteine biosynthesis, serine => cysteine (M00021)
* Shikimate pathway, phosphoenolpyruvate + erythrose-4P => chorismate (M00022)
* Tryptophan biosynthesis, chorismate => tryptophan (M00023)
* Histidine biosynthesis, PRPP => histidine (M00026)
* Ornithine biosynthesis, glutamate => ornithine (M00028)
* Citrate cycle, first carbon oxidation, oxaloacetate => 2-oxoglutarate (M00010)
* Glycolysis, core module involving three-carbon compounds (M00002)
* PRPP biosynthesis, ribose-5P => PRPP (M00005)
* Pentose phosphate pathway, non-oxidative phase, fructose-6P => ribose-5P (M00007)
* Proline biosynthesis, glutamate => proline (M00015)
* Lysine biosynthesis, succinyl-DAP pathway, aspartate => lysine (M00016)
* Threonine biosynthesis, aspartate => homoserine => threonine (M00018)
* Isoleucine biosynthesis, threonine => 2-oxobutanoate => isoleucine (M00570)
* Leucine biosynthesis, 2-oxoisovalerate => 2-oxoisocaproate (M00432)
* Arginine biosynthesis, ornithine => arginine (M00844)
